m9-EX_glyc_e:5.0-deletion_Ar1Context_Model (extrevaro/e-merlin): genome-scale metabolic model of Escherichia coli str. K-12 substr. MG1655
File m9-EX_glyc_e:5.0-deletion_Ar1Context_Model.xml in the GitHub repository extrevaro/e-merlin.

The model has 1467 reactions, 1805 metabolites and 1002 genes. Metabolites by compartment: cytosol 1039, periplasm 442, extracellular space 324.
The model file names no subsystems; reactions are grouped by the subsystem or pathway that their identifiers have in BiGG, VMH, KEGG or MetaCyc, so a group may be only a fragment of its pathway.

Subsystems (reactions, genes):
- Transport, Outer Membrane Porin: 270, 7
- Cofactor and Prosthetic Group Biosynthesis: 181, 163
- Glycerophospholipid metabolism: 150, 19
- Alternate Carbon Metabolism: 115, 116
- Transport, Inner Membrane: 103, 128
- Cell Envelope Biosynthesis: 76, 40
- Nucleotide Salvage Pathway: 73, 46
- Inorganic Ion Transport and Metabolism: 54, 52
- Oxidative Phosphorylation: 43, 97
- Membrane Lipid Metabolism: 37, 14
- Lipopolysaccharide Biosynthesis / Recycling: 37, 39
- Arginine and proline metabolism: 28, 33
- Exchange and demand reactions: 24, 0
- Purine and Pyrimidine Biosynthesis: 22, 21
- Glycolysis / Gluconeogenesis: 21, 32
- Tyrosine, Tryptophan, and Phenylalanine Metabolism: 20, 24
- Murein Recycling: 20, 14
- Threonine and Lysine Metabolism: 18, 20
- Valine, leucine, and isoleucine metabolism: 15, 14
- Cysteine Metabolism: 12, 24
- Glycine and Serine Metabolism: 12, 14
- Murein Biosynthesis: 12, 10
- Pentose phosphate pathway: 11, 14
- Nitrogen metabolism: 10, 15
- Citric Acid Cycle: 10, 14
- Histidine metabolism: 10, 9
- Methionine Metabolism: 9, 9
- Alanine and Aspartate Metabolism: 9, 12
- Pyruvate metabolism: 8, 21
- Transport, Outer Membrane: 8, 11
- tRNA charging: 8, 7
- Anaplerotic Reactions: 7, 9
- Folate Metabolism: 6, 8
- Intracellular demand: 4, 0
- Glutamate metabolism: 4, 6
- Glyoxylate Metabolism: 4, 4
- Biomass and maintenance functions: 3, 2
- Methylglyoxal Metabolism: 3, 6
- Reactions with no subsystem: 3, 6
- ROS Detoxification: 2, 4
- Alternate Carbon: 1, 1
- Butanoate metabolism: 1, 2
- Glutathione metabolism: 1, 1
- Selenoamino acid metabolism: 1, 1
- Cofactor and Prosthetic Group Metabolism: 1, 4

Biomass reaction E. coli biomass objective function (iJO1366) - WT - with 53.95 GAM estimate: 0.000223 10-Formyltetrahydrofolate [cytosol] + 0.000223 5-Methyltetrahydrofolate [cytosol] + 0.000279 Acetyl-CoA [cytosol] + 0.000223 2-Demethylmenaquinol 8 [cytosol] + 2.5e-05 [2Fe-2S] iron-sulfur cluster [cytosol] + 0.000223 Adenosylcobalamin [cytosol] + 0.000248 [4Fe-4S] iron-sulfur cluster [cytosol] + 0.499149 L-Alanine [cytosol] + 0.000223 S-Adenosyl-L-methionine [cytosol] + 0.28742 L-Arginine [cytosol] + 0.000223 Flavin adenine dinucleotide oxidized [cytosol] + 0.234232 L-Asparagine [cytosol] + 0.129799 CTP C9H12N3O14P3 [cytosol] + 0.000674 Copper [cytosol] + 0.234232 L-Aspartate [cytosol] + 0.006388 Fe2+ [cytosol] + 0.007428 Iron (Fe3+) [cytosol] + 0.088988 L-Cysteine [cytosol] + 54.12 ATP C10H12N5O13P3 [cytosol] + 0.024805 DATP C10H12N5O12P3 [cytosol] + 0.000116 Bis-molybdopterin guanine dinucleotide [cytosol] + 2e-06 Biotin [cytosol] + 0.025612 DCTP C9H12N3O13P3 [cytosol] + 0.004952 Calcium [cytosol] + 0.025612 DGTP C10H12N5O13P3 [cytosol] + 0.000223 Chorismate [cytosol] + 0.004952 Chloride [cytosol] + 0.000168 Coenzyme A [cytosol] + 2.4e-05 Co2+ [cytosol] + 0.255712 L-Glutamine [cytosol] + 0.255712 L-Glutamate [cytosol] + 0.024805 DTTP C10H13N2O14P3 [cytosol] + 0.595297 Glycine [cytosol] + 0.154187 Glycogen C6H10O5 [cytosol] + 0.000223 Enterochelin [cytosol] + 0.437778 L-Leucine [cytosol] + 3e-06 Lipoate (protein bound) [cytosol] + 0.333448 L-Lysine [cytosol] + 0.000223 Reduced glutathione [cytosol] + 0.209121 GTP C10H12N5O14P3 [cytosol] + 3.1e-05 Malonyl CoA C24H33N7O19P3S [cytosol] + 48.7529 H2O [cytosol] + 0.149336 L-Methionine [cytosol] + 0.000223 Heme O C49H56FeN4O5 [cytosol] + 0.008253 Magnesium [cytosol] + 0.000223 5,10-Methylenetetrahydrofolate [cytosol] + 0.092056 L-Histidine [cytosol] + 0.000658 Manganese [cytosol] + 0.012366 Phosphatidylethanolamine (dihexadecanoyl, n-C16:0) [cytosol] + 0.009618 Phosphatidylethanolamine (dihexadec-9enoyl, n-C16:1) [cytosol] + 7e-06 Molybdate [cytosol] + 0.004957 Phosphatidylethanolamine (dioctadec-11-enoyl, n-C18:1) [cytosol] + 7e-06 Molybdopterin cytosine dinucleotide [cytosol] + 7e-06 Molybdopterin guanine dinucleotide [cytosol] + 0.000223 Menaquinol 8 [cytosol] + 0.005707 Phosphatidylglycerol (dihexadecanoyl, n-C16:0) [cytosol] + 0.004439 Phosphatidylglycerol (dihexadec-9-enoyl, n-C16:1) [cytosol] + 0.002288 Phosphatidylglycerol (dioctadec-11-enoyl, n-C18:1) [cytosol] + 0.001787 Nicotinamide adenine dinucleotide [cytosol] + 4.5e-05 Nicotinamide adenine dinucleotide - reduced [cytosol] + 0.180021 L-Phenylalanine [cytosol] + 0.000112 Nicotinamide adenine dinucleotide phosphate [cytosol] + 0.000335 Nicotinamide adenine dinucleotide phosphate - reduced [cytosol] + 0.000223 Protoheme C34H30FeN4O4 [cytosol] + 0.012379 Ammonium [cytosol] + 0.282306 L-Isoleucine [cytosol] + 0.000307 Nickel [cytosol] + 0.214798 L-Proline [cytosol] + 0.18569 Potassium [cytosol] + 0.03327 Putrescine [cytosol] + 0.000223 Pyridoxal 5'-phosphate [cytosol] + 0.000223 Ubiquinol-8 [cytosol] + 0.140101 UTP C9H11N2O15P3 [cytosol] + 0.000223 5,6,7,8-Tetrahydrofolate [cytosol] + 0.411184 L-Valine [cytosol] + 0.000223 Thiamine diphosphate [cytosol] + 0.246506 L-Threonine [cytosol] + 0.000223 Riboflavin C17H20N4O6 [cytosol] + 0.000324 Zinc [cytosol] + 0.209684 L-Serine [cytosol] + 0.000223 Siroheme C42H36FeN4O16 [cytosol] + 0.004126 Sulfate [cytosol] + 0.006744 Spermidine [cytosol] + 0.055234 L-Tryptophan [cytosol] + 9.8e-05 Succinyl-CoA [cytosol] + 0.133993 L-Tyrosine [cytosol] + 5.5e-05 Undecaprenyl diphosphate [cytosol] + 0.008151 Core oligosaccharide lipid A [extracellular space] + 0.002944 Cardiolipin (tetrahexadecanoyl, n-C16:0) [periplasm] + 0.00229 Cardiolipin (tetrahexadec-9-enoyl, n-C16:1) [periplasm] + 0.00118 Cardiolipin (tetraoctadec-11-enoyl, n-C18:1) [periplasm] + 0.005381 Two linked disacharide tetrapeptide murein units (uncrosslinked, middle of chain) [periplasm] + 0.005448 Two disacharide linked murein units, tetrapeptide corsslinked tetrapeptide (A2pm->D-ala) (middle of chain) [periplasm] + 0.000673 Three disacharide linked murein units (tetrapeptide crosslinked tetrapeptide (A2pm->D-ala) & tetrapeptide corsslinked tetrapeptide (A2pm->D-ala)) (middle of chain) [periplasm] + 0.031798 Phosphatidylethanolamine (dihexadecanoyl, n-C16:0) [periplasm] + 0.024732 Phosphatidylethanolamine (dihexadec-9enoyl, n-C16:1) [periplasm] + 0.012747 Phosphatidylethanolamine (dioctadec-11-enoyl, n-C18:1) [periplasm] + 0.004892 Phosphatidylglycerol (dihexadecanoyl, n-C16:0) [periplasm] + 0.003805 Phosphatidylglycerol (dihexadec-9-enoyl, n-C16:1) [periplasm] + 0.001961 Phosphatidylglycerol (dioctadec-11-enoyl, n-C18:1) [periplasm] + 0.001345 Two linked disacharide tripeptide murein units (uncrosslinked, middle of chain) [periplasm] + 0.000605 Two disacharide linked murein units, tripeptide crosslinked tetrapeptide (A2pm->D-ala) (middle of chain) [periplasm] => 53.95 ADP C10H12N5O10P2 [cytosol] + 53.95 H+ [cytosol] + 53.9459 Phosphate [cytosol] + 0.749831 Diphosphate [cytosol]